Purine and Pyrimidine Biosynthesis in an organism or community that the file does not name
Subsystem of iCR744 (SophiaSantos/DesignOptimizationMicrobialCommunities), a genome-scale metabolic model of an organism or community that the file does not name. It holds 20 reactions.
The model file names no subsystems; reactions are grouped by the subsystem or pathway that their identifiers have in BiGG, VMH, KEGG or MetaCyc, so a group may be only a fragment of its pathway.

1. GAR transformylase-T, EC 2.1.2, 2.1.2.-
   atp + for + gar => fgam + h + pi + adp  (cytosol)

2. Phosphoribosylformylglycinamidine synthase, EC 6.3.5.3
   fgam + atp + h2o + gln-L => 2 h + fpram + glu-L + pi + adp  (cytosol)

3. Phosphoribosylaminoimidazole synthase, EC 6.3.3.1
   fpram + atp => h + air + pi + adp  (cytosol)

4. Phosphoribosylglycinamide formyltransferase, EC 2.1.2.2
   10fthf + gar <=> fgam + h + thf  (cytosol)

5. Phosphoribosylaminoimidazolecarboxamide formyltransferase, EC 2.1.2.3
   aicar + 10fthf <=> fprica + thf  (cytosol)

6. IMP cyclohydrolase, EC 2.1.2.3, 3.5.4.10
   h2o + imp <=> fprica  (cytosol)

7. Aspartate carbamoyltransferase, EC 2.1.3.2
   asp-L + cbp => h + cbasp + pi  (cytosol)

8. Dihydroorotase, EC 3.5.2.3
   h2o + dhor-S <=> h + cbasp  (cytosol)

9. Adenylosuccinate lyase, EC 4.3.2.2
   25aics <=> fum + aicar  (cytosol)

10. Adenylsuccinate lyase, EC 4.3.2.2
   dcamp <=> amp + fum  (cytosol)

11. Orotate phosphoribosyltransferase, EC 2.4.2.10
   ppi + orot5p <=> orot + prpp  (cytosol)

12. Glutamine phosphoribosyldiphosphate amidotransferase, EC 2.4.2.14
   h2o + gln-L + prpp => ppi + glu-L + pram  (cytosol)

13. Orotidine-5'-phosphate decarboxylase, EC 4.1.1.23
   orot5p + h => ump + co2  (cytosol)

14. CTP synthase (glutamine), EC 6.3.4.2
   utp + atp + h2o + gln-L => 2 h + ctp + glu-L + pi + adp  (cytosol)

15. Dihydroorotic acid (menaquinone-8)
   mqn8 + dhor-S => orot + mql8  (cytosol)

16. Dihydoorotic acid dehydrogenase (quinone8)
   ubq8 + dhor-S => orot + ubq8h2  (cytosol)

17. Adenylosuccinate synthase, EC 6.3.4.4
   asp-L + imp + gtp => 2 h + gdp + dcamp + pi  (cytosol)

18. GMP reductase, EC 1.7.1.7
   2 h + nadph + gmp => nadp + nh4 + imp  (cytosol)

19. IMP dehydrogenase, EC 1.1.1.205
   nad + h2o + imp => h + xmp + nadh  (cytosol)

20. GMP synthase, EC 6.3.5.2
   atp + xmp + h2o + gln-L => amp + ppi + 2 h + glu-L + gmp  (cytosol)